Glycerophospholipid metabolism in Mycobacterium bovis (strain BCG / Pasteur 1173P2)
Subsystem of Path2Models BMID000000140720, a genome-scale metabolic model of Mycobacterium bovis (strain BCG / Pasteur 1173P2). It holds 23 reactions and 34 genes.
The model assigns no subsystems; reactions are grouped by the KEGG pathway of their KEGG reaction, so a group may be only a fragment of its pathway. Arrows are two-way because the pipeline did not curate directions.

1. CDP-diacylglycerol:L-serine 3-phosphatidyltransferase, EC 2.7.8.8
   H(+) + CMP + 3-sn-phosphatidyl-L-serine ⇌ a CDP-diacylglycerol + L-serine  (intracellular)
   Genes: BCG_0475c or MetaCyc_GJW7_481_MONOMER
   KEGG R01800

2. CTP:phosphatidate cytidyltransferase, EC 2.7.7.41
   H(+) + diphosphate(3-) + a CDP-diacylglycerol ⇌ H(+) + a 1,2-diacylglycerol-3-phosphate + CTP(3-)  (intracellular)
   Genes: BCG_2902c or MetaCyc_GJW7_2942_MONOMER
   KEGG R01799

3. acyl-CoA:1-acyl-sn-glycerol-3-phosphate 2-O-acyltransferase, EC 2.3.1.51
   a 1,2-diacylglycerol-3-phosphate + CoA ⇌ 1-acyl-sn-glycerol 3-phosphate + acyl-CoA  (intracellular)
   Genes: BCG_2197c or MetaCyc_GJW7_2224_MONOMER or MetaCyc_GJW7_2534_MONOMER
   KEGG R02241

4. acyl-CoA:sn-glycerol-3-phosphate 1-O-acyltransferase, EC 2.3.1.15
   CoA + 1-acyl-sn-glycerol 3-phosphate ⇌ acyl-CoA + sn-glycerol 3-phosphate(2-)  (intracellular)
   Genes: BCG_1603 or BCG_2500c or MetaCyc_GJW7_1628_MONOMER or MetaCyc_GJW7_2533_MONOMER
   KEGG R00851

5. Phosphatidylglycerol cholinephosphohydrolase, EC 3.1.4.3
   H2O + sn-glycerol 3-phosphate(2-) ⇌ H(+) + 1,2-diacyl-sn-glycerol + sn-glycerol 3-phosphate(2-)  (intracellular)
   Genes: BCG_1794c
   KEGG R02027

6. Phosphatidylcholine cholinephosphohydrolase, EC 3.1.4.3
   H(+) + choline phosphate + 1,2-diacyl-sn-glycerol ⇌ a 1,2-diacyl-sn-glycero-3-phosphocholine + H2O  (intracellular)
   Genes: BCG_1794c or MetaCyc_GJW7_1821_MONOMER
   KEGG R01312

7. Phosphatidylcholine phosphatidohydrolase, EC 3.1.4.4
   H(+) + a 1,2-diacylglycerol-3-phosphate + choline ⇌ a 1,2-diacyl-sn-glycero-3-phosphocholine + H2O  (intracellular)
   KEGG R01310

8. Phosphatidylcholine 1-acylhydrolase, EC 3.1.1.32
   H(+) + 2-acylglycerophosphocholine + fatty acid anion ⇌ H(+) + a 1,2-diacyl-sn-glycero-3-phosphocholine + H2O  (intracellular)
   KEGG R01314, R01316

9. Phosphatidylcholine 2-acylhydrolase, EC 3.1.1.4
   H(+) + fatty acid anion + 1-acylglycerophosphocholine ⇌ H(+) + a 1,2-diacyl-sn-glycero-3-phosphocholine + H2O  (intracellular)
   KEGG R01313, R01315

10. Phosphatidylethanolamine ethanolaminephosphohydrolase, EC 3.1.4.3
   H2O + sn-glycero-3-phosphoethanolamine zwitterion ⇌ phosphoethanolamine + 1,2-diacyl-sn-glycerol  (intracellular)
   Genes: BCG_1794c
   KEGG R02052

11. ATP:1,2-diacylglycerol 3-phosphotransferase, EC 2.7.1.107
   H(+) + a 1,2-diacylglycerol-3-phosphate + ADP ⇌ ATP + 1,2-diacyl-sn-glycerol  (intracellular)
   Genes: MetaCyc_GJW7_2299_MONOMER
   KEGG R02240

12. sn-Glycero-3-phosphoethanolamine glycerophosphohydrolase, EC 3.1.4.2, 3.1.4.46
   H2O + sn-glycero-3-phosphoethanolamine zwitterion ⇌ H(+) + ethanolamine + sn-glycerol 3-phosphate(2-)  (intracellular)
   Genes: BCG_0357c or BCG_3905c
   KEGG R01470

13. L-1-phosphatidylethanolamine:L-serine phosphatidyltransferase, EC 2.7.8.29
   ethanolamine + 3-sn-phosphatidyl-L-serine ⇌ sn-glycero-3-phosphoethanolamine zwitterion + L-serine  (intracellular)
   Genes: BCG_0476c
   KEGG R07376

14. Phsophatidyl-L-serine carboxy-lyase, EC 4.1.1.65
   H(+) + 3-sn-phosphatidyl-L-serine ⇌ CO(2) + sn-glycero-3-phosphoethanolamine zwitterion  (intracellular)
   Genes: BCG_0476c or MetaCyc_GJW7_482_MONOMER
   KEGG R02055

15. sn-Glycerol-3-phosphate:NAD+ 2-oxidoreductase, EC 1.1.1.261, 1.1.1.8, 1.1.1.94
   H(+) + NADH(2-) + glycerone phosphate ⇌ sn-glycerol 3-phosphate(2-) + NAD(+)  (intracellular)
   Genes: BCG_0609c or BCG_3003c
   KEGG R00842

16. sn-Glycerol-3-phosphate:NADP+ 2-oxidoreductase, EC 1.1.1.261, 1.1.1.94
   H(+) + NADPH + glycerone phosphate ⇌ NADP(+) + sn-glycerol 3-phosphate(2-)  (intracellular)
   Genes: BCG_0609c or BCG_3003c or MetaCyc_GJW7_615_MONOMER or MetaCyc_GJW7_3043_MONOMER
   KEGG R00844

17. sn-Glycerol-3-phosphate:(acceptor) 2-oxidoreductase, EC 1.1.5.3, 1.1.99.5
   H(+) + sn-glycerol 3-phosphate(2-) + FAD ⇌ H(+) + FADH2 + glycerone phosphate  (intracellular)
   Genes: BCG_2267c or BCG_3331c or BCG_3367c
   KEGG R00848

18. sn-Glycero-3-phosphocholine glycerophosphohydrolase, EC 3.1.4.2, 3.1.4.46
   H2O + L-alpha-glycerophosphocholine ⇌ H(+) + sn-glycerol 3-phosphate(2-) + choline  (intracellular)
   Genes: BCG_0357c or BCG_3905c
   KEGG R01030

19. CDP-diacylglycerol:sn-glycerol-3-phosphate 3-phosphatidyltransferase, EC 2.7.8.5
   H(+) + CMP + 3-(3-sn-phosphatidyl)-sn-glycerol 1-phosphate ⇌ a CDP-diacylglycerol + sn-glycerol 3-phosphate(2-)  (intracellular)
   Genes: BCG_1857 or BCG_2637c or BCG_2762c or MetaCyc_GJW7_1883_MONOMER or MetaCyc_GJW7_2801_MONOMER
   KEGG R01801

20. CDP-diacylglycerol phosphatidylhydrolase, EC 3.6.1.26
   H2O + a CDP-diacylglycerol ⇌ 2 H(+) + a 1,2-diacylglycerol-3-phosphate + CMP  (intracellular)
   Genes: BCG_2305 or MetaCyc_GJW7_2334_MONOMER
   KEGG R01797

21. CDP-diacylglycerol:myo-inositol 3-phosphatidyltransferase, EC 2.7.8.11
   H(+) + CMP + a 1-phosphatidyl-1D-myo-inositol ⇌ myo-inositol + a CDP-diacylglycerol  (intracellular)
   Genes: MetaCyc_GJW7_2673_MONOMER
   KEGG R01802

22. Phosphatidylglycerophosphate phosphohydrolase, EC 3.1.3.27
   H2O + 3-(3-sn-phosphatidyl)-sn-glycerol 1-phosphate ⇌ sn-glycerol 3-phosphate(2-) + phosphate  (intracellular)
   KEGG R02029

23. R02744, EC 3.1.1.5
   H2O + 2-acylglycerophosphocholine ⇌ H(+) + L-alpha-glycerophosphocholine + fatty acid anion  (intracellular)
   Genes: MetaCyc_GJW7_224_MONOMER
   KEGG R02744, R02747

Genes: BCG_0475c, MetaCyc_GJW7_481_MONOMER, BCG_2197c, MetaCyc_GJW7_2224_MONOMER, MetaCyc_GJW7_2534_MONOMER, BCG_1603, BCG_2500c, MetaCyc_GJW7_1628_MONOMER, MetaCyc_GJW7_2533_MONOMER, BCG_1794c, MetaCyc_GJW7_1821_MONOMER, BCG_0357c, BCG_3905c, BCG_0609c, BCG_3003c, MetaCyc_GJW7_615_MONOMER, MetaCyc_GJW7_3043_MONOMER, BCG_2267c, BCG_3331c, BCG_3367c, BCG_2902c, MetaCyc_GJW7_2942_MONOMER, BCG_0476c, MetaCyc_GJW7_482_MONOMER, BCG_2305, MetaCyc_GJW7_2334_MONOMER, BCG_1857, BCG_2637c, BCG_2762c, MetaCyc_GJW7_1883_MONOMER, MetaCyc_GJW7_2801_MONOMER, MetaCyc_GJW7_224_MONOMER, MetaCyc_GJW7_2299_MONOMER, MetaCyc_GJW7_2673_MONOMER